Path2Models BMID000000141741: Peptidoglycan biosynthesis
Organism: Salmonella enterica subsp. enterica serovar Typhi str. CT18
14 reactions and 23 genes.
The model assigns no subsystems; reactions are grouped by the KEGG pathway of their KEGG reaction, so a group may be only a fragment of its pathway. Arrows are two-way because the pipeline did not curate directions.

1. UDP-N-acetylmuramoyl-L-alanyl-D-glutamyl-meso-2,6-diaminoheptanedioate:D-alanyl-D-alanine ligase(ADP-forming), EC 6.3.2.10, 6.3.2.15
   H(+) + UDP-N-acetylmuramoyl-L-alanyl-D-glutamyl-6-carboxy-L-lysyl-D-alanyl-D-alanine + ADP + phosphate <-> UDP-N-acetylmuramoyl-L-alanyl-D-gamma-glutamyl-meso-2,6-diaminoheptanedioate(4-) + ATP + D-alanyl-D-alanine  (intracellular)
   Genes: STY0144 or MetaCyc_GH9O_157_MONOMER

2. D-alanine:D-alanine ligase (ADP-forming), EC 6.3.2.4
   H(+) + D-alanyl-D-alanine + ADP + phosphate <-> 2 D-alanine zwitterion + ATP  (intracellular)
   Genes: STY0150 or STY0412 or MetaCyc_GH9O_163_MONOMER or MetaCyc_GH9O_3205_MONOMER

3. UDP-N-acetylmuramoyl-L-alanyl-D-glutamyl-L-lysine:alanyl-D-alanine ligase (ADP-forming), EC 6.3.2.10
   H(+) + ADP + UDP-N-acetyl-alpha-D-muramoyl-L-alanyl-gamma-D-glutamyl-L-lysyl-D-alanyl-D-alanine + phosphate <-> ATP + D-alanyl-D-alanine + UDP-N-acetylmuramoyl-L-alanyl-D-gamma-glutamyl-L-lysine(3-)  (intracellular)
   Genes: STY0144

4. UDP-N-acetylmuramoyl-L-alanyl-D-glutamate:(L)-meso-2,6-diaminoheptanedioate gamma-ligase (ADP-forming), EC 6.3.2.13
   H(+) + UDP-N-acetylmuramoyl-L-alanyl-D-gamma-glutamyl-meso-2,6-diaminoheptanedioate(4-) + ADP + phosphate <-> ATP + meso-2,6-diaminopimelic acid dizwitterion + UDP-N-acetylmuramoyl-L-alanyl-D-glutamate(4-)  (intracellular)
   Genes: STY0143 or MetaCyc_GH9O_156_MONOMER

5. UDP-N-acetylmuramoyl-L-alanine:D-glutamate ligase(ADP-forming), EC 6.3.2.9
   H(+) + ADP + phosphate + UDP-N-acetylmuramoyl-L-alanyl-D-glutamate(4-) <-> UDP-N-acetylmuramoyl-L-alaninate(3-) + ATP + D-glutamate  (intracellular)
   Genes: STY0146 or MetaCyc_GH9O_159_MONOMER

6. UDP-N-acetylmuramate:L-alanine ligase (ADP-forming), EC 6.3.2.8
   H(+) + UDP-N-acetylmuramoyl-L-alaninate(3-) + ADP + phosphate <-> ATP + L-alanine zwitterion + UDP-N-acetyl-alpha-D-muramate  (intracellular)
   Genes: STY0149 or MetaCyc_GH9O_162_MONOMER

7. UDP-N-acetylmuramate:NADP+ oxidoreductase, EC 1.1.1.158
   H(+) + NADH(2-) + UDP-N-acetyl-3-O-(1-carboxylatovinyl)-alpha-D-glucosamine <-> UDP-N-acetyl-alpha-D-muramate + NAD(+)  (intracellular)
   Genes: STY3742

8. UDP-N-acetylmuramate:NADP+ oxidoreductase, EC 1.1.1.158
   H(+) + UDP-N-acetyl-3-O-(1-carboxylatovinyl)-alpha-D-glucosamine + NADPH <-> NADP(+) + UDP-N-acetyl-alpha-D-muramate  (intracellular)
   Genes: STY3742 or MetaCyc_GH9O_5114_MONOMER

9. undecaprenyl-diphosphate phosphohydrolase, EC 3.6.1.27
   H2O + Undecaprenyl diphosphate <-> H(+) + ditrans,octacis-undecaprenyl phosphate + phosphate  (intracellular)
   Genes: STY3384 or MetaCyc_GH9O_2623_MONOMER or MetaCyc_GH9O_3990_MONOMER

10. UDPMurAc(oyl-L-Ala-D-gamma-Glu-L-Lys-D-Ala-D-Ala):undecaprenyl-phosphate phospho-N-acetylmuramoyl-pentapeptide-transferase, EC 2.7.8.13
   undecaprenyldiphosphonato-N-acetylmuramoyl-L-alanyl-D-gamma-glutamyl-L-lysyl-D-alanyl-D-alanine + UMP(2-) <-> UDP-N-acetyl-alpha-D-muramoyl-L-alanyl-gamma-D-glutamyl-L-lysyl-D-alanyl-D-alanine + ditrans,octacis-undecaprenyl phosphate  (intracellular)
   Genes: STY0145

11. UDP-N-acetylmuramoyl-L-alanyl-gamma-D-glutamyl-meso-2,6-diaminopimeloyl-D-alanyl-D-alanine:undecaprenyl-phosphate phospho-N-acetylmuramoyl-pentapeptide-transferase, EC 2.7.8.13
   UDP-N-acetylmuramoyl-L-alanyl-D-glutamyl-6-carboxy-L-lysyl-D-alanyl-D-alanine + ditrans,octacis-undecaprenyl phosphate <-> N-acetylmuramoyl-L-alanyl-D-glutamyl-meso-2,6-diaminopimelyl-D-alanyl-D-alanine-diphosphoundecaprenol + UMP(2-)  (intracellular)
   Genes: STY0145 or MetaCyc_GH9O_158_MONOMER

12. UDP-N-acetyl-D-glucosamine:undecaprenyl-diphospho-N-acetylmuramoyl-L-alanyl-gamma-D-glutamyl-meso-2,6-diaminopimeloyl-D-alanyl-D-alanine 4-beta-N-acetylglucosaminlytransferase, EC 2.4.1.227
   H(+) + N-acetylmuramoyl-L-alanyl-D-glutamyl-meso-2,6-diaminopimelyl-D-alanyl-D-alanine-diphosphoundecaprenyl-N-acetylglucosamine + UDP <-> N-acetylmuramoyl-L-alanyl-D-glutamyl-meso-2,6-diaminopimelyl-D-alanyl-D-alanine-diphosphoundecaprenol + UDP-N-acetyl-alpha-D-glucosamine(2-)  (intracellular)
   Genes: STY0148 or MetaCyc_GH9O_161_MONOMER

13. Phosphoenolpyruvate:UDP-N-acetyl-D-glucosamine 1-carboxyvinyl-transferase, EC 2.5.1.7
   UDP-N-acetyl-alpha-D-glucosamine(2-) + phosphoenolpyruvate <-> UDP-N-acetyl-3-O-(1-carboxylatovinyl)-alpha-D-glucosamine + phosphate  (intracellular)
   Genes: STY3486 or MetaCyc_GH9O_4114_MONOMER

14. UDP-N-acetyl-D-glucosamine:N-acetyl-alpha-D-muramyl(oyl-L-Ala-gamma-D-Glu-L-Lys-D-Ala-D-Ala)-diphosphoundecaprenol 4-beta-N-acetylglucosaminlytransferase, EC 2.4.1.227
   H(+) + undecaprenyldiphosphonato-N-acetyl-(N-acetylglucosaminyl)muramoyl-L-alanyl-gamma-D-glutamyl-L-lysyl-D-alanyl-D-alanine + UDP <-> undecaprenyldiphosphonato-N-acetylmuramoyl-L-alanyl-D-gamma-glutamyl-L-lysyl-D-alanyl-D-alanine + UDP-N-acetyl-alpha-D-glucosamine(2-)  (intracellular)
   Genes: STY0148 or MetaCyc_GH9O_161_MONOMER